Generated by homology with MetaCyc database (JunGeng/Microbiota-D3): fatty acid biosynthesis initiation I
Organism: Limosilactobacillus fermentum IFO 3956
3 reactions and 4 genes.

reaction | equation | compartment | EC | gene rule | PMID
RXN0-5055: acetyl-CoA carboxyltransferase;acetyl-CoA carboxylase;acetyl-CoA carboxytransferase;acetyl/propionyl-coa carboxylase alpha chain;Biotin carboxylase;acetyl CoA carboxytransferase | acetyl-CoA + a [BCCP dimer]-N6-carboxybiotinyl-L-lysine -> malonyl-CoA + a [BCCP dimer]-N6-biotinyl-L-lysine | system | 2.1.3.15 | WP_004563305.1 or WP_012390849.1 | -
MALONYL-COA-ACP-TRANSACYL-RXN: malonyl CoA-acyl carrier protein transacylase;[acyl-carrier-protein] S-malonyltransferase;[acp] S-malonyltransferase;malonyl-CoA:ACP transacylase;[acyl-carrier protein] S-malonyltransferase;malonyl CoA-acyl carrier protein transacylase, mitochondrial;malonyl-CoA:[acyl-carrier protein] S-malonyltransferase | Acyl carrier protein + malonyl-CoA -> CoA + Malonyl-acyl-carrierprotein- | system | 2.3.1.86, 2.3.1.85, 2.3.1.39 | WP_004563308.1 | -
2.3.1.180-RXN: acetoacyl-[acp] synthase;beta-ketoacyl-ACP synthase;beta-ketoacyl-[acp] synthase;beta-ketoacyl-[acyl-carrier-protein] synthase | acetyl-CoA + Malonyl-acyl-carrierprotein- + H+ -> Acetoacetyl-ACP + CO2 + CoA | system | 2.3.1.180 | WP_004563309.1 | -